A KEGG organism pathway
Organism: Candidatus Enterovibrio altilux (Prokaryotes > Bacteria > other Gammaproteobacteria > Enterovibrio)
The steps and any description are KEGG's general ones. This genome's genes are matched to them by orthology.

[Reaction sequence 1]
Step 1: D-Fructose 6-phosphate => D-Glucosamine 6-phosphate. L-Glutamine + D-Fructose 6-phosphate <=> L-Glutamate + D-Glucosamine 6-phosphate (R00768, EC 2.6.1.16). Catalysed by glutamine---fructose-6-phosphate transaminase (isomerizing): BTN50_0802.
Step 2: D-Glucosamine 6-phosphate => alpha-D-Glucosamine 1-phosphate. alpha-D-Glucosamine 1-phosphate <=> D-Glucosamine 6-phosphate (R02060, EC 5.4.2.10). Catalysed by phosphoglucosamine mutase: BTN50_1866.
Step 3: alpha-D-Glucosamine 1-phosphate => N-Acetyl-alpha-D-glucosamine 1-phosphate. Acetyl-CoA + alpha-D-Glucosamine 1-phosphate <=> CoA + N-Acetyl-alpha-D-glucosamine 1-phosphate (R05332, EC 2.3.1.157). Catalysed by bifunctional UDP-N-acetylglucosamine pyrophosphorylase / glucosamine-1-phosphate N-acetyltransferase: BTN50_0798.
Step 4: N-Acetyl-alpha-D-glucosamine 1-phosphate => UDP-N-acetyl-alpha-D-glucosamine. UTP + N-Acetyl-alpha-D-glucosamine 1-phosphate <=> Diphosphate + UDP-N-acetyl-alpha-D-glucosamine (R00416, EC 2.7.7.23). Catalysed by bifunctional UDP-N-acetylglucosamine pyrophosphorylase / glucosamine-1-phosphate N-acetyltransferase: BTN50_0798.
Step 5: UDP-N-acetyl-alpha-D-glucosamine => UDP-N-acetyl-3-(1-carboxyvinyl)-D-glucosamine. Phosphoenolpyruvate + UDP-N-acetyl-alpha-D-glucosamine <=> UDP-N-acetyl-3-(1-carboxyvinyl)-D-glucosamine + Orthophosphate (R00660, EC 2.5.1.7). Catalysed by UDP-N-acetylglucosamine 1-carboxyvinyltransferase: BTN50_1314.
Step 6: UDP-N-acetyl-3-(1-carboxyvinyl)-D-glucosamine => UDP-N-acetylmuramate. UDP-N-acetylmuramate + NAD+ <=> UDP-N-acetyl-3-(1-carboxyvinyl)-D-glucosamine + NADH + H+ (R03191, EC 1.3.1.98). Catalysed by UDP-N-acetylmuramate dehydrogenase: BTN50_1122. Alternatively: UDP-N-acetylmuramate + NADP+ <=> UDP-N-acetyl-3-(1-carboxyvinyl)-D-glucosamine + NADPH + H+ (R03192, EC 1.3.1.98). Catalysed by UDP-N-acetylmuramate dehydrogenase: BTN50_1122.

[Reaction sequence 2]
Step 1: Sedoheptulose 7-phosphate <=> D-glycero-beta-D-manno-Heptose 7-phosphate (R05645, EC 5.3.1.28). Catalysed by D-sedoheptulose 7-phosphate isomerase: BTN50_0408.
Step 2: D-glycero-beta-D-manno-Heptose 7-phosphate => D-glycero-beta-D-manno-Heptose 1,7-bisphosphate. ATP + D-glycero-beta-D-manno-Heptose 7-phosphate <=> ADP + D-glycero-beta-D-manno-Heptose 1,7-bisphosphate (R05646, EC 2.7.1.167). Catalysed by D-beta-D-heptose 7-phosphate kinase / D-beta-D-heptose 1-phosphate adenosyltransferase: BTN50_0490.
Step 3: D-glycero-beta-D-manno-Heptose 1,7-bisphosphate => D-glycero-beta-D-manno-Heptose 1-phosphate. D-glycero-beta-D-manno-Heptose 1,7-bisphosphate + H2O <=> D-glycero-beta-D-manno-Heptose 1-phosphate + Orthophosphate (R05647, EC 3.1.3.82). Catalysed by D-glycero-D-manno-heptose 1,7-bisphosphate phosphatase: BTN50_0329.
Step 4: D-glycero-beta-D-manno-Heptose 1-phosphate => ADP-D-glycero-beta-D-manno-heptose. ATP + D-glycero-beta-D-manno-Heptose 1-phosphate <=> Diphosphate + ADP-D-glycero-beta-D-manno-heptose (R05644, EC 2.7.7.70). Catalysed by D-beta-D-heptose 7-phosphate kinase / D-beta-D-heptose 1-phosphate adenosyltransferase: BTN50_0490.
Step 5: ADP-D-glycero-beta-D-manno-heptose <=> ADP-L-glycero-beta-D-manno-heptose (R05176, EC 5.1.3.20). Catalysed by ADP-L-glycero-D-manno-heptose 6-epimerase: BTN50_1701.

[Reaction sequence 3]
Step 1: D-Ribulose 5-phosphate => D-Arabinose 5-phosphate. D-Arabinose 5-phosphate <=> D-Ribulose 5-phosphate (R01530, EC 5.3.1.13). Catalysed by arabinose-5-phosphate isomerase: BTN50_1323.
Step 2: D-Arabinose 5-phosphate => 3-Deoxy-D-manno-octulosonate 8-phosphate. 3-Deoxy-D-manno-octulosonate 8-phosphate + Orthophosphate <=> Phosphoenolpyruvate + D-Arabinose 5-phosphate + H2O (R03254, EC 2.5.1.55). Catalysed by 2-dehydro-3-deoxyphosphooctonate aldolase (KDO 8-P synthase): BTN50_0210.
Step 3: 3-Deoxy-D-manno-octulosonate 8-phosphate => 3-Deoxy-D-manno-octulosonate. 3-Deoxy-D-manno-octulosonate 8-phosphate + H2O <=> 3-Deoxy-D-manno-octulosonate + Orthophosphate (R03350, EC 3.1.3.45). Catalysed by 3-deoxy-D-manno-octulosonate 8-phosphate phosphatase (KDO 8-P phosphatase): BTN50_1324.
Step 4: 3-Deoxy-D-manno-octulosonate => CMP-3-deoxy-D-manno-octulosonate. CTP + 3-Deoxy-D-manno-octulosonate <=> Diphosphate + CMP-3-deoxy-D-manno-octulosonate (R03351, EC 2.7.7.38). Catalysed by 3-deoxy-manno-octulosonate cytidylyltransferase (CMP-KDO synthetase): BTN50_1556.

[Reaction sequence 4]
Step 1: UDP-N-acetyl-alpha-D-glucosamine => UDP-2-acetamido-4-dehydro-2,6-dideoxyglucose. UDP-N-acetyl-alpha-D-glucosamine <=> UDP-2-acetamido-4-dehydro-2,6-dideoxyglucose + H2O (R10266, EC 4.2.1.135). Catalysed by UDP-N-acetylglucosamine 4,6-dehydratase: BTN50_0560.
Step 2: UDP-2-acetamido-4-dehydro-2,6-dideoxyglucose => UDP-2-acetamido-2,6-dideoxy-alpha-D-glucose. UDP-2-acetamido-4-dehydro-2,6-dideoxyglucose + NADPH + H+ <=> UDP-2-acetamido-2,6-dideoxy-alpha-D-glucose + NADP+ (R12556, EC 1.1.1.426). Catalysed by UDP-N-acetyl-alpha-D-quinovosamine dehydrogenase: BTN50_0559. Alternatively: UDP-2-acetamido-4-dehydro-2,6-dideoxyglucose + NADH + H+ <=> UDP-2-acetamido-2,6-dideoxy-alpha-D-glucose + NAD+ (R12760, EC 1.1.1.426). Catalysed by UDP-N-acetyl-alpha-D-quinovosamine dehydrogenase: BTN50_0559.

[Reaction sequence 5 (genes listed for only part of it)]
Step 1: alpha-D-Glucose => alpha-D-Glucose 6-phosphate. Reaction R01786 or R02189. No gene is listed for this step.
Step 2: alpha-D-Glucose 6-phosphate => D-Glucose 1-phosphate. D-Glucose 1-phosphate <=> alpha-D-Glucose 6-phosphate (R00959, EC 5.4.2.2). Catalysed by phosphoglucomutase: BTN50_0451.
Step 3: D-Glucose 1-phosphate => UDP-glucose. UTP + D-Glucose 1-phosphate <=> Diphosphate + UDP-glucose (R00289, EC 2.7.7.9). Catalysed by UTP--glucose-1-phosphate uridylyltransferase: BTN50_0536.

[Reaction sequence 6 (genes listed for only part of it)]
Step 1: Sedoheptulose 7-phosphate <=> D-glycero-alpha-D-manno-Heptose 7-phosphate (R09769, EC 5.3.1.28). Catalysed by D-sedoheptulose 7-phosphate isomerase: BTN50_0408.
Step 2: D-glycero-alpha-D-manno-Heptose 7-phosphate => D-glycero-alpha-D-manno-Heptose 1,7-bisphosphate. Reaction R09770. No gene is listed for this step.
Step 3: D-glycero-alpha-D-manno-Heptose 1,7-bisphosphate => D-glycero-alpha-D-manno-Heptose 1-phosphate. D-glycero-alpha-D-manno-Heptose 1,7-bisphosphate + H2O <=> D-glycero-alpha-D-manno-Heptose 1-phosphate + Orthophosphate (R09771, EC 3.1.3.83). Catalysed by D-glycero-D-manno-heptose 1,7-bisphosphate phosphatase: BTN50_0329.
Step 4: D-glycero-alpha-D-manno-Heptose 1-phosphate => GDP-D-glycero-alpha-D-manno-heptose. Reaction R09772. No gene is listed for this step.

[Further reactions]
* UDP-N-acetyl-alpha-D-glucosamine => UDP-2-acetamido-2,6-dideoxy-beta-L-arabino-hexos-4-ulose. UDP-N-acetyl-alpha-D-glucosamine <=> UDP-2-acetamido-2,6-dideoxy-beta-L-arabino-hexos-4-ulose + H2O (R09697, EC 4.2.1.115). Catalysed by UDP-N-acetylglucosamine 4,6-dehydratase: BTN50_0469.
* Pseudaminic acid => CMP-pseudaminic acid. Pseudaminic acid + CTP <=> CMP-pseudaminic acid + Diphosphate (R09843, EC 2.7.7.81). Catalysed by pseudaminic acid cytidylyltransferase: BTN50_0471.
* UDP-glucose <=> UDP-alpha-D-galactose (R00291, EC 5.1.3.2). Catalysed by UDP-glucose 4-epimerase: BTN50_2085.
* alpha-D-Glucose 6-phosphate <=> D-Fructose 6-phosphate (R13199, EC 5.3.1.9). Catalysed by glucose-6-phosphate isomerase: BTN50_1485.

This pathway is Biosynthesis of nucleotide sugars - Candidatus Enterovibrio altilux.
KEGG pathway elux01250
Class: Pathway map

[Modules complete in this genome]
* CMP-KDO biosynthesis, ribulose-5P => CMP-KDO (M00063)
* ADP-LDmanHep biosynthesis, sedoheptulose-7P => ADP-LDmanHep (M00064)
* UDP-GlcNAc biosynthesis, prokaryotes, Fru-6P => UDP-GlcNAc (M00909)
* UDP-MurNAc biosynthesis, Fru-6P => UDP-MurNAc (M00995)
* UDP-QuiNAc biosynthesis, UDP-GlcNAc => UDP-QuiNAc (M01009)
